iBova (maureencarey/paradigm): Cell Envelope Biosynthesis
Organism: an organism or community that the file does not name
38 reactions.
The model file names no subsystems; reactions are grouped by the subsystem or pathway that their identifiers have in BiGG, VMH, KEGG or MetaCyc, so a group may be only a fragment of its pathway.

- 3-Oxododecanoyl-[acyl-carrier protein] + H+ + NADPH => (R)-3-Hydroxydodecanoyl-[acyl-carrier protein] + NADP+ in the cytoplasm. 3-oxoacyl-[acyl-carrier-protein] reductase (n-C12:0) (EC 2.3.1.-, 2.3.1.86, 1.1.1.100, 2.3.1.85), no gene assigned.
- 3-oxo-cis-myristol-7-eoyl-[acyl-carrier protein] + H+ + NADPH => (R)-3-hydroxy-cis-myristol-7-eoyl-[acyl-carrier protein] + NADP+ in the cytoplasm. 3-oxoacyl-[acyl-carrier-protein] reductase (n-C14:1) (EC 1.1.1.100), no gene assigned.
- 3-oxo-cis-palm-9-eoyl-[acyl-carrier protein] + H+ + NADPH => (R)-3-hydroxy-cis-palm-9-eoyl-[acyl-carrier protein] + NADP+ in the cytoplasm. 3-oxoacyl-[acyl-carrier-protein] reductase (n-C16:1) (EC 1.1.1.100), no gene assigned.
- Acyl carrier protein + ATP + Octadecenoate (n-C18:1) => AMP + Cis-octadec-11-enoyl-[acyl-carrier protein] (n-C18:1) + Diphosphate in the cytoplasm. Acyl-[acyl-carrier-protein] synthetase  (n-C18:1), no gene assigned.
- Acyl carrier protein + ATP + Octadecanoate (n-C18:0) => AMP + Octadecanoyl-ACP (n-C18:0ACP) + Diphosphate in the cytoplasm. Acyl-[acyl-carrier-protein] synthetase  (n-C18:0) (EC 6.2.1.20), no gene assigned.
- Acyl carrier protein + ATP + Octanoate (n-C8:0) => AMP + Octanoyl-ACP (n-C8:0ACP) + Diphosphate in the cytoplasm. Acyl-[acyl-carrier-protein] synthetase  (n-C8:0) (EC 6.2.1.), no gene assigned.
- Acetyl-CoA + D-Glucosamine 1-phosphate => N-Acetyl-D-glucosamine 1-phosphate + CoA + H+ in the cytoplasm. Glucosamine-1-phosphate N-acetyltransferase (EC 2.3.1.157, 2.3.1.4), no gene assigned.
- N-Acetyl-D-glucosamine 1-phosphate + H+ + UTP => Diphosphate + UDP-N-acetyl-D-glucosamine in the cytoplasm. UDP-N-acetylglucosamine diphosphorylase (EC 2.7.7.23), no gene assigned.
- GDP + H+ + D-Mannose 1-phosphate => GDP-D-mannose + Phosphate in the cytoplasm. Mannose-1-phosphate guanylyltransferase (GDP) (EC 2.7.7.22), no gene assigned.
- 3-Oxotetradecanoyl-[acyl-carrier protein] + H+ + NADPH => (R)-3-Hydroxytetradecanoyl-[acyl-carrier protein] + NADP+ in the cytoplasm. 3-oxoacyl-[acyl-carrier-protein] reductase (n-C14:0) (EC 2.3.1.-, 2.3.1.86, 1.1.1.100, 2.3.1.85), no gene assigned.
- 3-Oxooctanoyl-[acyl-carrier protein] + H+ + NADPH => (R)-3-Hydroxyoctanoyl-[acyl-carrier protein] + NADP+ in the cytoplasm. 3-oxoacyl-[acyl-carrier-protein] reductase (n-C8:0) (EC 2.3.1.-, 2.3.1.86, 1.1.1.100, 2.3.1.85), no gene assigned.
- Acyl carrier protein + ATP + Tetradecanoate (n-C14:0) => AMP + Myristoyl-ACP (n-C14:0ACP) + Diphosphate in the cytoplasm. Acyl-[acyl-carrier-protein] synthetase (n-C14:0) (EC 6.2.1.20), no gene assigned.
- Acyl carrier protein + ATP + Hexadecanoate (n-C16:0) => AMP + Palmitoyl-ACP (n-C16:0ACP) + Diphosphate in the cytoplasm. Acyl-[acyl-carrier-protein] synthetase  (n-C16:0) (EC 6.2.1.20), no gene assigned.
- Acyl carrier protein + ATP + Hexadecenoate (n-C16:1) => AMP + Cis-hexadec-9-enoyl-[acyl-carrier protein] (n-C16:1) + Diphosphate in the cytoplasm. Acyl-[acyl-carrier-protein] synthetase  (n-C16:1), no gene assigned.
- Acyl carrier protein + ATP + Dodecanoate (n-C12:0) => AMP + Dodecanoyl-ACP (n-C12:0ACP) + Diphosphate in the cytoplasm. Acyl-[acyl-carrier-protein] synthetase  (n-C12:0) (EC 6.2.1.), no gene assigned.
- D-Glucose 1-phosphate + H+ + UTP => Diphosphate + UDPglucose in the cytoplasm. UTP-glucose-1-phosphate uridylyltransferase (irreversible) (EC 2.7.7.9, 2.7.7.64), no gene assigned.
- 3-oxo-cis-dodec-5-enoyl-[acyl-carrier protein] + H+ + NADPH => (R)-3-hydroxy-cis-dodec-5-enoyl-[acyl-carrier protein] + NADP+ in the cytoplasm. 3-oxoacyl-[acyl-carrier-protein] reductase (n-C12:1) (EC 1.1.1.100), no gene assigned.
- 3-Oxohexadecanoyl-[acyl-carrier protein] + H+ + NADPH => R-3-hydroxypalmitoyl-[acyl-carrier protein] + NADP+ in the cytoplasm. 3-oxoacyl-[acyl-carrier-protein] reductase (n-C16:0) (EC 2.3.1.-, 2.3.1.86, 1.1.1.100, 2.3.1.85), no gene assigned.
- 3-Oxooctadecanoyl-[acyl-carrier protein] + H+ + NADPH => (R)-3-Hydroxyoctadecanoyl-[acyl-carrier protein] + NADP+ in the cytoplasm. 3-oxoacyl-[acyl-carrier-protein] reductase (n-C18:0) (EC 1.1.1.100), no gene assigned.
- DTTP + D-Glucose 1-phosphate + H+ => DTDPglucose + Diphosphate in the cytoplasm. Glucose-1-phosphate thymidylyltransferase (EC 2.7.7.24), no gene assigned.
- D-Glucosamine 1-phosphate => D-Glucosamine 6-phosphate in the cytoplasm. Phosphoglucosamine mutase (EC 5.4.2.10), no gene assigned.
- 3-Oxodecanoyl-[acyl-carrier protein] + H+ + NADPH => (R)-3-Hydroxydecanoyl-[acyl-carrier protein] + NADP+ in the cytoplasm. 3-oxoacyl-[acyl-carrier-protein] reductase (n-C10:0) (EC 2.3.1.-, 2.3.1.86, 1.1.1.100, 2.3.1.85), no gene assigned.
- 3-oxo-cis-vacc-11-enoyl-[acyl-carrier protein] + H+ + NADPH => (R)-3-hydroxy-cis-vacc-11-enoyl-[acyl-carrier protein] + NADP+ in the cytoplasm. 3-oxoacyl-[acyl-carrier-protein] reductase (n-C18:1) (EC 1.1.1.100), no gene assigned.
- Acetoacetyl-ACP + H+ + NADPH => (3R)-3-Hydroxyacyl-[acyl-carrier protein] + NADP+ in the cytoplasm. 3-oxoacyl-[acyl-carrier-protein] reductase (n-C4:0) (EC 1.1.1.100), no gene assigned.
- 3-Oxohexanoyl-[acyl-carrier protein] + H+ + NADPH => (R)-3-Hydroxyhexanoyl-[acyl-carrier protein] + NADP+ in the cytoplasm. 3-oxoacyl-[acyl-carrier-protein] reductase (n-C6:0) (EC 2.3.1.-, 2.3.1.86, 1.1.1.100, 2.3.1.85), no gene assigned.
- Acyl carrier protein + ATP + Tetradecenoate (n-C14:1) => AMP + Diphosphate + Cis-tetradec-7-enoyl-[acyl-carrier protein] (n-C14:1) in the cytoplasm. Acyl-[acyl-carrier-protein] synthetase  (n-C14:1) (EC 6.2.1.20), no gene assigned.
- Acyl carrier protein + ATP + Decanoate (n-C10:0) => AMP + Decanoyl-ACP (n-C10:0ACP) + Diphosphate in the cytoplasm. Acyl-[acyl-carrier-protein] synthetase  (n-C10:0) (EC 6.2.1.20), no gene assigned.
- D-Fructose 6-phosphate + L-Glutamine => D-Glucosamine 6-phosphate + L-Glutamate in the cytoplasm. Glutamine-fructose-6-phosphate transaminase (EC 2.6.1.16), no gene assigned.
- ATP [cytoplasm] + CoA [cytoplasm] + Dodecanoate (n-C12:0) [extracellular] + H+ [extracellular] => AMP [cytoplasm] + Dodecanoyl-CoA (n-C12:0CoA) [cytoplasm] + H+ [cytoplasm] + Diphosphate [cytoplasm]. Fatty-acid-CoA ligase (dodecanoate transport via vectoral Co-A coupling), no gene assigned.
- ATP [cytoplasm] + CoA [cytoplasm] + H+ [extracellular] + Octanoate (n-C8:0) [extracellular] => AMP [cytoplasm] + H+ [cytoplasm] + Octanoyl-CoA (n-C8:0CoA) [cytoplasm] + Diphosphate [cytoplasm]. Fatty-acid-CoA ligase (octanoate transport via vectoral Co-A coupling), no gene assigned.
- ATP [cytoplasm] + CoA [cytoplasm] + H+ [extracellular] + Tetradecanoate (n-C14:0) [extracellular] => AMP [cytoplasm] + H+ [cytoplasm] + Diphosphate [cytoplasm] + Tetradecanoyl-CoA (n-C14:0CoA) [cytoplasm]. Fatty-acid-CoA ligase (tetradecanoate transport via vectoral Co-A coupling), no gene assigned.
- ATP [cytoplasm] + CoA [cytoplasm] + H+ [extracellular] + Tetradecenoate (n-C14:1) [extracellular] => AMP [cytoplasm] + H+ [cytoplasm] + Diphosphate [cytoplasm] + Tetradecenoyl-CoA (n-C14:1CoA) [cytoplasm]. Fatty-acid-CoA ligase (tetradecenoate transport via vectoral Co-A coupling), no gene assigned.
- ATP [cytoplasm] + CoA [cytoplasm] + H+ [extracellular] + Hexadecanoate (n-C16:0) [extracellular] => AMP [cytoplasm] + H+ [cytoplasm] + Palmitoyl-CoA (n-C16:0CoA) [cytoplasm] + Diphosphate [cytoplasm]. Fatty-acid-CoA ligase (hexadecanoate transport via vectoral Co-A coupling), no gene assigned.
- ATP [cytoplasm] + CoA [cytoplasm] + H+ [extracellular] + Octadecenoate (n-C18:1) [extracellular] => AMP [cytoplasm] + H+ [cytoplasm] + Octadecenoyl-CoA (n-C18:1CoA) [cytoplasm] + Diphosphate [cytoplasm]. Fatty-acid-CoA ligase (octadecenoate transport via vectoral Co-A coupling), no gene assigned.
- ATP [cytoplasm] + CoA [cytoplasm] + H+ [extracellular] + Hexanoate (n-C6:0) [extracellular] => AMP [cytoplasm] + H+ [cytoplasm] + Hexanoyl-CoA (n-C6:0CoA) [cytoplasm] + Diphosphate [cytoplasm]. Fatty-acid-CoA ligase (hexanoate transport via vectoral Co-A coupling), no gene assigned.
- ATP [cytoplasm] + CoA [cytoplasm] + Decanoate (n-C10:0) [extracellular] + H+ [extracellular] => AMP [cytoplasm] + Decanoyl-CoA (n-C10:0CoA) [cytoplasm] + H+ [cytoplasm] + Diphosphate [cytoplasm]. Fatty-acid-CoA ligase (decanoate transport via vectoral Co-A coupling), no gene assigned.
- ATP [cytoplasm] + CoA [cytoplasm] + H+ [extracellular] + Hexadecenoate (n-C16:1) [extracellular] => AMP [cytoplasm] + H+ [cytoplasm] + Hexadecenoyl-CoA (n-C16:1CoA) [cytoplasm] + Diphosphate [cytoplasm]. Fatty-acid-CoA ligase (hexadecenoate transport via vectoral Co-A coupling), no gene assigned.
- ATP [cytoplasm] + CoA [cytoplasm] + H+ [extracellular] + Octadecanoate (n-C18:0) [extracellular] => AMP [cytoplasm] + H+ [cytoplasm] + Diphosphate [cytoplasm] + Stearoyl-CoA (n-C18:0CoA) [cytoplasm]. Fatty-acid-CoA ligase (octadecanoate transport via vectoral Co-A coupling), no gene assigned.